model (segrelab/GEM-atcc27126): Lysine biosynthesis
Organism: an organism or community that the file does not name
13 reactions and 13 genes.
The model file names no subsystems; reactions are grouped by the subsystem or pathway that their identifiers have in BiGG, VMH, KEGG or MetaCyc, so a group may be only a fragment of its pathway.

- Pyruvate + L-Aspartate4-semialdehyde → H2O + H+ + (2S,4S)-4-Hydroxy-2,3,4,5-tetrahydrodipicolinate in the cytosol. L-aspartate-4-semialdehyde hydro-lyase [adding pyruvate and cyclizing; (2S,4S)-4-hydroxy-2,3,4,5-tetrahydrodipicolinate-forming] (EC 4.3.3.7), encoded by MASE_RS00820 and MASE_RS10200.
- NADPH + H+ + (2S,4S)-4-Hydroxy-2,3,4,5-tetrahydrodipicolinate ⇌ H2O + NADP + tetrahydrodipicolinate in the cytosol. 2,3,4,5-tetrahydrodipicolinate:NADP+ 4-oxidoreductase, encoded by MASE_RS06645.
- H2O + Succinyl-CoA + tetrahydrodipicolinate → CoA + N-Succinyl-L-2-amino-6-oxopimelate in the cytosol. Succinyl-CoA:2,3,4,5-tetrahydropyridine-2,6-dicarboxylate N-succinyltransferase (EC 2.3.1.117), encoded by MASE_RS04380.
- L-Glutamate + N-Succinyl-L-2-amino-6-oxopimelate ⇌ 2-Oxoglutarate + N-Succinyl-L-2,6-diaminopimelate in the cytosol. N-Succinyl-L-2,6-diaminoheptanedioate:2-oxoglutarate amino-transferase (EC 2.6.1.17), encoded by MASE_RS01650.
- NADH + 2-Oxoglutarate + L-Lysine + H+ ⇌ Saccharopine + H2O + NAD in the cytosol. N6-(L-1,3-Dicarboxypropyl)-L-lysine:NAD+ oxidoreductase (L-lysine-forming) (EC 1.5.1.7), encoded by MASE_RS14625.
- 2 2-Oxoglutarate → 2 L-Glutamate in the cytosol. L-2-Aminoadipate:2-oxoglutarate aminotransferase (EC 2.6.1.39), encoded by MASE_RS01650.
- H2O + N-Succinyl-L-2,6-diaminopimelate ⇌ Succinate + LL-2,6-Diaminopimelate in the cytosol. N-Succinyl-LL-2,6-diaminoheptanedioate amidohydrolase (EC 3.5.1.18), encoded by (MASE_RS12665 and MASE_RS07005) or (MASE_RS12665 and MASE_RS14780 and MASE_RS07005).
- LL-2,6-Diaminopimelate ⇌ meso-2,6-Diaminopimelate in the cytosol. LL-2,6-Diaminoheptanedioate 2-epimerase (EC 5.1.1.7), encoded by MASE_RS00755.
- ATP + meso-2,6-Diaminopimelate + UDP-N-acetylmuramoyl-L-alanyl-D-glutamate → ADP + Phosphate + H+ + UDP-N-acetylmuramoyl-L-alanyl-D-gamma-glutamyl-meso-2-6-diaminopimelate in the cytosol. UDP-N-acetylmuramoyl-L-alanyl-D-glutamate:(L)-meso-2,6-diaminoheptanedioate gamma-ligase (ADP-forming) (EC 6.3.2.13), encoded by MASE_RS14170.
- ATP + Ala-Ala + UDP-N-acetylmuramoyl-L-alanyl-D-gamma-glutamyl-meso-2-6-diaminopimelate → ADP + Phosphate + H+ + UDP-N-acetylmuramoyl-L-alanyl-D-glutamyl-6-carboxy-L-lysyl-D-alanyl- D-alanine in the cytosol. UDP-N-acetylmuramoyl-L-alanyl-D-glutamyl-meso-2,6-diaminoheptanedioate:D-alanyl-D-alanine ligase(ADP-forming) (EC 6.3.2.15, 6.3.2.10), encoded by MASE_RS14165.
- H+ + meso-2,6-Diaminopimelate → CO2 + L-Lysine in the cytosol. meso-2,6-diaminoheptanedioate carboxy-lyase (L-lysine-forming) (EC 4.1.1.20), encoded by MASE_RS00760.
- H2O + NAD + tetrahydrodipicolinate ⇌ NADH + H+ + (2S,4S)-4-Hydroxy-2,3,4,5-tetrahydrodipicolinate in the cytosol. 2,3,4,5-tetrahydrodipicolinate:NAD+ 4-oxidoreductase (EC 1.17.1.8), encoded by MASE_RS06645.
- L-2-Amino-6-oxopimelate → H2O + H+ + tetrahydrodipicolinate in the cytosol. rxn03012 (EC 3.5.99.-), no gene assigned.